Pathway: Degradation of aromatic compounds - Pseudomonas syringae pv. syringae B728a
KEGG pathway psb01220
Organism: Pseudomonas syringae pv. syringae B728a (Prokaryotes > Bacteria > other Gammaproteobacteria > Pseudomonas)
Projected from a reference pathway through KEGG orthologs, so not all of it need apply to this organism.
Class: Pathway map

Reactions:
4-Hydroxy-2-oxopentanoate => Pyruvate + Acetaldehyde. Acetaldehyde + Pyruvate <=> 4-Hydroxy-2-oxopentanoate (R00750, EC 4.1.3.39). Catalysed by 4-hydroxy 2-oxovalerate aldolase: Psyr_3072.
p-Tolualdehyde => Toluate. p-Tolualdehyde + NADP+ + H2O <=> Toluate + NADPH + H+ (R05289, EC 1.2.1.28). Catalysed by benzaldehyde dehydrogenase (NAD): Psyr_2734.
2-Methylbenzaldehyde => o-Toluate. 2-Methylbenzaldehyde + NADP+ + H2O <=> o-Toluate + NADPH + H+ (R05663, EC 1.2.1.28). Catalysed by benzaldehyde dehydrogenase (NAD): Psyr_2734.
3-Methylbenzaldehyde => m-Methylbenzoate. 3-Methylbenzaldehyde + NADP+ + H2O <=> m-Methylbenzoate + NADPH + H+ (R05664, EC 1.2.1.28). Catalysed by benzaldehyde dehydrogenase (NAD): Psyr_2734.
2-Oxo-2,3-dihydrofuran-5-acetate => 3-Oxoadipate. 2-Oxo-2,3-dihydrofuran-5-acetate + H2O <=> 3-Oxoadipate (R02991, EC 3.1.1.24). Catalysed by 3-oxoadipate enol-lactonase: Psyr_0031, Psyr_3005.
Benzaldehyde => Benzoate. Benzaldehyde + NAD+ + H2O <=> Benzoate + NADH + H+ (R01419, EC 1.2.1.28). Catalysed by benzaldehyde dehydrogenase (NAD): Psyr_2734.
3,4-Dihydroxybenzoate => 3-Carboxy-cis,cis-muconate. 3,4-Dihydroxybenzoate + Oxygen <=> 3-Carboxy-cis,cis-muconate (R01631, EC 1.13.11.3). Catalysed by protocatechuate 3,4-dioxygenase, alpha subunit: Psyr_2123; protocatechuate 3,4-dioxygenase, beta subunit: Psyr_2122.
3-Carboxy-cis,cis-muconate => 2-Carboxy-2,5-dihydro-5-oxofuran-2-acetate. 2-Carboxy-2,5-dihydro-5-oxofuran-2-acetate <=> 3-Carboxy-cis,cis-muconate (R03307, EC 5.5.1.2). Catalysed by 3-carboxy-cis,cis-muconate cycloisomerase: Psyr_2125.
2-Carboxy-2,5-dihydro-5-oxofuran-2-acetate => 2-Oxo-2,3-dihydrofuran-5-acetate. 2-Carboxy-2,5-dihydro-5-oxofuran-2-acetate <=> 2-Oxo-2,3-dihydrofuran-5-acetate + CO2 (R03470, EC 4.1.1.44). Catalysed by 4-carboxymuconolactone decarboxylase: Psyr_2126, Psyr_4169.
4-Hydroxybenzoate => 3,4-Dihydroxybenzoate. 4-Hydroxybenzoate + Oxygen + NADPH + H+ <=> 3,4-Dihydroxybenzoate + NADP+ + H2O (R01298, EC 1.14.13.2). Catalysed by p-hydroxybenzoate 3-monooxygenase: Psyr_3500.
3-Hydroxybenzaldehyde => 3-Hydroxybenzoate. 3-Hydroxybenzaldehyde + NAD+ + H2O <=> 3-Hydroxybenzoate + NADH + H+ (R07667, EC 1.2.1.28). Catalysed by benzaldehyde dehydrogenase (NAD): Psyr_2734.
Phenol => 4-Hydroxybenzoate. 4-Hydroxybenzoate <=> Phenol + CO2 (R01238, EC 4.1.1.61). Catalysed by flavin prenyltransferase: Psyr_0631.
epsilon-Caprolactone => 6-Hydroxyhexanoic acid. epsilon-Caprolactone + H2O <=> 6-Hydroxyhexanoic acid (R03751, EC 3.1.1.17). Catalysed by gluconolactonase: Psyr_0764, Psyr_2235.
1-Hydroxymethylnaphthalene => 1-Naphthaldehyde. 1-Hydroxymethylnaphthalene + NAD+ <=> 1-Naphthaldehyde + NADH + H+ (R06917, EC 1.1.1.1). Catalysed by S-(hydroxymethyl)glutathione dehydrogenase / alcohol dehydrogenase: Psyr_1367, Psyr_2956; alcohol dehydrogenase: Psyr_3987.
(2-Naphthyl)methanol => 2-Naphthaldehyde. (2-Naphthyl)methanol + NAD+ <=> 2-Naphthaldehyde + NADH + H+ (R06927, EC 1.1.1.1). Catalysed by S-(hydroxymethyl)glutathione dehydrogenase / alcohol dehydrogenase: Psyr_1367, Psyr_2956; alcohol dehydrogenase: Psyr_3987.
